One subsystem of NT5023 (franciscozorrilla/melanie_screen_GEMs), a genome-scale metabolic model of an organism or community that the file does not name: 14 reactions and 3 genes.
The model file names no subsystems; reactions are grouped by the subsystem or pathway that their identifiers have in BiGG, VMH, KEGG or MetaCyc, so a group may be only a fragment of its pathway.

- Acetyl-CoA + Dodecanoyl-CoA (n-C12:0CoA) <=> 3-Oxotetradecanoyl-CoA + CoA in the cytosol. Acetyl-CoA C-acyltransferase (dodecanoyl-CoA) (r) (EC 2.3.1.9), no gene assigned.
- 3-Oxotetradecanoyl-CoA + H+ + NADH <=> (S)-3-Hydroxytetradecanoyl-CoA + NAD+ in the cytosol. 3-hydroxyacyl-CoA dehydrogenase (3-oxotetradecanoyl-CoA) (EC 1.1.1.35), no gene assigned.
- (S)-3-Hydroxytetradecanoyl-CoA <=> H2O + Trans-Tetradec-2-enoyl-CoA in the cytosol. 3-hydroxyacyl-CoA dehydratase (3-hydroxytetradecanoyl-CoA) (EC 4.2.1.74), no gene assigned.
- FAD + Tetradecanoyl-CoA (n-C14:0CoA) <=> FADH2 + Trans-Tetradec-2-enoyl-CoA in the cytosol. Acyl-CoA dehydrogenase (tetradecanoyl-CoA) (EC 1.3.99.3), no gene assigned.
- Tetradecenoyl-CoA (n-C14:1CoA) <=> Trans-Tetradec-2-enoyl-CoA in the cytosol. 3-cis-2-trans-enoyl-CoA isomerase (EC 5.3.3.8), no gene assigned.
- Acetyl-CoA + ATP + Bicarbonate => ADP + H+ + Malonyl-CoA + Phosphate in the cytosol. Acetyl-CoA carboxylase (EC 6.4.1.2), encoded by LR134354_1_2346.
- Acyl carrier protein + Malonyl-CoA <=> CoA + Malonyl-[acyl-carrier protein] in the cytosol. Malonyl-CoA-ACP transacylase (EC 2.3.1.86), no gene assigned.
- Acetyl-ACP + H+ + Malonyl-[acyl-carrier protein] => Acyl carrier protein + Acetoacetyl-ACP + CO2 in the cytosol. Beta-ketoacyl-ACP synthase (EC 2.3.1.86), no gene assigned.
- Acyl carrier protein + Acetyl-CoA <=> Acetyl-ACP + CoA in the cytosol. Acetyl-CoA ACP transacylase (EC 2.3.1.86), no gene assigned.
- Dodecanoyl-ACP (n-C12:0ACP) + 2 H+ + Malonyl-[acyl-carrier protein] + NADPH => (R)-3-Hydroxytetradecanoyl-[acyl-carrier protein] + Acyl carrier protein + CO2 + NADP+ in the cytosol. 3-hydroxy-myristoyl-ACP synthesis, encoded by LR134354_1_146.
- 3-Oxohexanoyl-CoA + H+ + NADH <=> (S)-3-Hydroxyhexanoyl-CoA + NAD+ in the cytosol. 3-hydroxyacyl-CoA dehydrogenase (3-oxohexanoyl-CoA) (EC 1.1.1.35), no gene assigned.
- (S)-3-Hydroxyhexanoyl-CoA <=> H2O + Trans-Hex-2-enoyl-CoA in the cytosol. 3-hydroxyacyl-CoA dehydratase (3-hydroxyhexanoyl-CoA) (EC 4.2.1.74), no gene assigned.
- H2O + 0.02 CDPdiacylglycerol (E coli) => CMP + 2 H+ + 0.02 Phosphatidate (E.coli) in the cytosol. CDP-Diacylglycerol pyrophostatase (Ecoli), no gene assigned.
- CTP + H+ + 0.02 Phosphatidate (E.coli) <=> Diphosphate + 0.02 CDPdiacylglycerol (E coli) in the cytosol. CDP-Diacylglycerol synthetase (Ecoli), encoded by LR134354_1_1058.

Subsystem: Membrane Lipid Metabolism